AGORA2 Bacillus velezensis UCMB5036: Fatty acid oxidation
Organism: Bacillus velezensis UCMB5036
8 reactions and 16 genes.

1. acetyl-CoA C-acyltransferase (butanoyl-CoA) (r), EC 2.3.1.16
   Acetyl-CoA + Butanoyl-CoA <-> 3-Oxohexanoyl-CoA + CoA  (cytosol)
   Genes: Bacillus_velezensis_UCMB5036__.RAST.CDS.2286 or (Bacillus_velezensis_UCMB5036__.RAST.CDS.3053 or Bacillus_velezensis_UCMB5036__.RAST.CDS.996) or (Bacillus_velezensis_UCMB5036__.RAST.CDS.3053 or Bacillus_velezensis_UCMB5036__.RAST.CDS.996)
   MetaNetX MNXR343

2. acetyl-CoA C-acyltransferase (hexanoyl-CoA) (r), EC 2.3.1.16
   Acetyl-CoA + Hexanoyl-CoA (n-C6:0CoA) <-> 3-Oxooctanoyl-CoA + CoA  (cytosol)
   Genes: Bacillus_velezensis_UCMB5036__.RAST.CDS.2286 or (Bacillus_velezensis_UCMB5036__.RAST.CDS.996 or Bacillus_velezensis_UCMB5036__.RAST.CDS.3053)
   MetaNetX MNXR344

3. acetyl-CoA C-acyltransferase (octanoyl-CoA) (r), EC 2.3.1.16
   Acetyl-CoA + Octanoyl-CoA (n-C8:0CoA) <-> 3-Oxodecanoyl-CoA + CoA  (cytosol)
   Genes: Bacillus_velezensis_UCMB5036__.RAST.CDS.2286 or (Bacillus_velezensis_UCMB5036__.RAST.CDS.3053 or Bacillus_velezensis_UCMB5036__.RAST.CDS.996)
   MetaNetX MNXR345

4. acetyl-CoA C-acyltransferase (decanoyl-CoA) (r), EC 2.3.1.16
   Acetyl-CoA + Decanoyl-CoA (n-C10:0CoA) <-> 3-Oxododecanoyl-CoA + CoA  (cytosol)
   Genes: Bacillus_velezensis_UCMB5036__.RAST.CDS.2286 or (Bacillus_velezensis_UCMB5036__.RAST.CDS.3053 or Bacillus_velezensis_UCMB5036__.RAST.CDS.996)
   MetaNetX MNXR346

5. acetyl-CoA C-acyltransferase (dodecanoyl-CoA) (r), EC 2.3.1.16
   Acetyl-CoA + Dodecanoyl-CoA (n-C12:0CoA) <-> 3-Oxotetradecanoyl-CoA + CoA  (cytosol)
   Genes: Bacillus_velezensis_UCMB5036__.RAST.CDS.2286 or (Bacillus_velezensis_UCMB5036__.RAST.CDS.3053 or Bacillus_velezensis_UCMB5036__.RAST.CDS.996)
   MetaNetX MNXR347

6. acetyl-CoA C-acyltransferase (tetradecanoyl-CoA) (r), EC 2.3.1.16
   Acetyl-CoA + Tetradecanoyl-CoA (n-C14:0CoA) <-> 3-oxopalmitoyl-CoA(4-) + CoA  (cytosol)
   Genes: Bacillus_velezensis_UCMB5036__.RAST.CDS.2286 or (Bacillus_velezensis_UCMB5036__.RAST.CDS.996 or Bacillus_velezensis_UCMB5036__.RAST.CDS.3053)
   MetaNetX MNXR348

7. Acetyl Coenzyme A Acp Transacylase, EC 2.3.1.38
   acyl carrier protein + Acetyl-CoA <-> Acetyl-ACP + CoA  (cytosol)
   Genes: (Bacillus_velezensis_UCMB5036__.RAST.CDS.553 or Bacillus_velezensis_UCMB5036__.RAST.CDS.1080) and (Bacillus_velezensis_UCMB5036__.RAST.CDS.1079 or Bacillus_velezensis_UCMB5036__.RAST.CDS.981)
   MetaNetX MNXR35617

8. Malonyl Coenzyme A-Acp Transacylase, EC 2.3.1.85
   acyl carrier protein + Malonyl-CoA <-> CoA + Malonyl-[acyl-carrier protein]  (cytosol)
   Genes: Bacillus_velezensis_UCMB5036__.RAST.CDS.1581 or Bacillus_velezensis_UCMB5036__.RAST.CDS.1436 or Bacillus_velezensis_UCMB5036__.RAST.CDS.1848 or Bacillus_velezensis_UCMB5036__.RAST.CDS.1439 or Bacillus_velezensis_UCMB5036__.RAST.CDS.2248 or Bacillus_velezensis_UCMB5036__.RAST.CDS.1709 or Bacillus_velezensis_UCMB5036__.RAST.CDS.1708 or Bacillus_velezensis_UCMB5036__.RAST.CDS.1437 or Bacillus_velezensis_UCMB5036__.RAST.CDS.1707
   MetaNetX MNXR35619